Biotin metabolism in Escherichia coli P0298942 10
Subsystem of AGORA2 Escherichia coli P0298942 10, a genome-scale metabolic model of Escherichia coli P0298942 10, version 2.01. It holds 17 reactions and 9 genes.

1. 8-amino-7-oxononanoate synthase (AOXSr), EC 2.3.1.47
   L-alanine + H+ + Pimeloyl-CoA <-> 8-Amino-7-oxononanoate + CO2 + CoA  (cytosol)

2. adenosylmethionine-8-amino-7-oxononanoate transaminase (AMAOTr), EC 2.6.1.62
   8-Amino-7-oxononanoate + S-Adenosyl-L-methionine <-> S-Adenosyl-4-methylthio-2-oxobutanoate + 7,8-Diaminononanoate  (cytosol)
   Genes: 1116147.3.1248.peg

3. dethiobiotin synthase (DBTS), EC 6.3.3.3
   ATP + CO2 + 7,8-Diaminononanoate -> ADP + Dethiobiotin + 3 H+ + phosphate  (cytosol)
   Genes: 1116147.3.1252.peg or 1116147.3.2098.peg

4. Biotin synthase (BTS4), EC 2.8.1.6
   S-Adenosyl-L-methionine + Dethiobiotin + Sulfur -> Biotin + 5-Deoxyadenosine + H+ + L-methionine  (cytosol)
   Genes: 1116147.3.1249.peg

5. Biotin sulfoxide reductase (BSORx), EC 1.-.-.-
   d-biotin d-sulfoxide + H+ + NADH -> Biotin + H2O + NAD+  (cytosol)
   Genes: ECP029894210_RS21260

6. Biotin sulfoxide reductase (BSORy), EC 1.-.-.-
   d-biotin d-sulfoxide + H+ + NADPH -> Biotin + H2O + NADP+  (cytosol)
   Genes: ECP029894210_RS21260

7. biotin-carboxyl-carrier-protein:carbon-dioxide ligase (ADP-forming) (BTNCLi)
   Holocarboxylase (biotin covalent bound to Lys residue of apoC) + ATP + Bicarbonate -> ADP + Carboxybiotin-carboxyl-carrier protein + H+ + phosphate  (cytosol)
   Genes: ECP029894210_RS19795 and ECP029894210_RS23745 and unknown gene and ECP029894210_RS19800

8. Malonyl-CoA methyltransferase BioC (MALCOAMT), EC 2.1.1.197
   S-Adenosyl-L-methionine + Malonyl-CoA -> S-Adenosyl-L-homocysteine + Malonyl-CoA methyl ester  (cytosol)

9. Malonyl-CoA condensation catalyzed by FabH (MALCOACD)
   H+ + Malonyl-[acyl-carrier protein] + Malonyl-CoA methyl ester -> 3-ketoglutaryl-ACP methyl ester + CO2 + CoA  (cytosol)

10. 3-ketoacyl-ACP-reductase (FabG) (3OAACPR1)
   3-ketoglutaryl-ACP methyl ester + H+ + NADPH -> 3-hydroxyglutaryl-ACP methyl ester + NADP+  (cytosol)

11. 3-hydroxyacyl-ACP-dehydratase (FabZ) (3HACPR1)
   3-hydroxyglutaryl-ACP methyl ester -> Enoylglutaryl-ACP methyl ester + H2O  (cytosol)

12. Enoyl-ACP-reductase (FabI) (EACPR1)
   Enoylglutaryl-ACP methyl ester + H+ + NADPH -> Glutaryl-ACP methyl ester + NADP+  (cytosol)

13. Glutaryl-ACP condensation catalyzed by FabB or FabF (GACPCD)
   Glutaryl-ACP methyl ester + H+ + Malonyl-[acyl-carrier protein] -> 3-ketopimeloyl-ACP methyl ester + acyl carrier protein + CO2  (cytosol)

14. 3-ketoacyl-ACP-reductase (FabG) (3OAACPR2)
   3-ketopimeloyl-ACP methyl ester + H+ + NADPH -> 3-hydroxypimeloyl-ACP methyl ester + NADP+  (cytosol)

15. 3-hydroxyacyl-ACP-dehydratase (FabZ) (3HACPR2)
   3-hydroxypimeloyl-ACP methyl ester -> Enoylpimeloyl-ACP methyl ester + H2O  (cytosol)

16. Enoyl-ACP-reductase (FabI) (EACPR2)
   Enoylpimeloyl-ACP methyl ester + H+ + NADPH -> NADP+ + Pimeloyl-ACP methyl ester  (cytosol)

17. Cleavage of ester from pimeloyl-ACP methyl ester (BioH) (PMACPME), EC 3.1.1.85
   H2O + Pimeloyl-ACP methyl ester -> H+ + methanol + Pimeloyl-ACP  (cytosol)
   Genes: 1116147.3.4110_4.peg

Genes: 1116147.3.1248.peg, ECP029894210_RS21260, ECP029894210_RS19795, ECP029894210_RS23745, ECP029894210_RS19800, 1116147.3.1249.peg, 1116147.3.1252.peg, 1116147.3.2098.peg, 1116147.3.4110_4.peg